Porphyrin and chlorophyll metabolism in Coxiella burnetii
Subsystem of 777.26 (emmamglass/Bacterial_Pathogens_GENRE_Database), a genome-scale metabolic model of Coxiella burnetii. It holds 26 reactions and 25 genes.
The model file names no subsystems; reactions are grouped by the subsystem or pathway that their identifiers have in BiGG, VMH, KEGG or MetaCyc, so a group may be only a fragment of its pathway.
Identifiers like rpi:Rpic_2658 are KEGG genes, often of other species, which seem to stand in for this genome's matching genes.

- (R)-1-Aminopropan-2-yl phosphate + Adenosylcobyric acid + ATP <-> Adenosyl cobinamide phosphate + ADP + Phosphate + H+ in the cytosol. Adenosylcobinamide-Phosphate Synthase (EC 6.3.1.10), encoded by rpi:Rpic_2658 or thv:ADU37_CDS17790.
- 1-Aminopropan-2-ol + ATP + Adenosylcobyric acid <-> Adenosyl cobinamide + ADP + Phosphate + H+ in the cytosol. adenosylcobyric acid:(R)-1-aminopropan-2-ol ligase (ADP-forming) (EC 6.3.1.10), encoded by rpi:Rpic_2658 or thv:ADU37_CDS17790.
- Cobinamide + ATP <-> Triphosphate + Adenosyl cobinamide in the cytosol. ATP:cobinamide Cobeta-adenosyltransferase (EC 2.5.1.17), encoded by hau:Haur_1060.
- Cob(I)yrinate diamide + ATP <-> Adenosyl cobyrinate diamide + Triphosphate in the cytosol. ATP:cob(I)yrinic acid-a,c-diamide Cobeta-adenosyltransferase (EC 2.5.1.17), encoded by hau:Haur_1060.
- Cbl + ATP <-> Calomide + Triphosphate in the cytosol. Atp:Cob(I)Alamin Co-Beta-Adenosyltransferase (EC 2.5.1.17), encoded by hau:Haur_1060.
- Mg + Protoporphyrin + H2O + ATP <-> Mg-protoporphyrin IX + ADP + Phosphate + 3 H+ in the cytosol. Magnesium-protoporphyrin IX chelatase (EC 6.6.1.1), encoded by mka:MK0192.
- Cobalt-precorrin 5B + S-Adenosyl-L-methionine <-> Cobalt-precorrin 6 + S-Adenosyl-homocysteine + H+ in the cytosol. S-Adenosyl-L-Methionine:Cobalt-Precorrin-5B (C1)-Methyltransferase (EC 2.1.1.195), encoded by pth:PTH_0951.
- Precorrin 3B + S-Adenosyl-L-methionine <-> Precorrin 4 + S-Adenosyl-homocysteine + 2 H+ in the cytosol. S-Adenosyl-L-methionine:precorrin-3B C17-methyltransferase (EC 2.1.1.131), encoded by fva:FV113G1_14560.
- Cobalt-precorrin 3 + S-Adenosyl-L-methionine <-> Cobalt-precorrin 4 + S-Adenosyl-homocysteine + H+ in the cytosol. precorrin-3B C17-methyltransferase (EC 2.1.1.131), encoded by fva:FV113G1_14560.
- UroporphyrinogenIII + 2 S-Adenosyl-L-methionine <-> Precorrin 2 + 2 S-Adenosyl-homocysteine + H+ in the cytosol. Uroporphyrinogen Methyltransferase (EC 2.1.1.107), encoded by cbu:CBU_2080.
- Fe2+ + Protoporphyrin <-> Heme + 2 H+ in the cytosol. FCLT (EC 4.99.1.1), encoded by cbu:CBU_0042.
- H2O + Heme + Farnesyldiphosphate <-> hemeO + PPi + H+ in the cytosol. Heme O Biosynthesis (EC 2.5.1.-), encoded by cbu:CBU_0996.
- Mg-Protoporphyrin IX 13-monomethyl ester + H2O + A <-> 13(1)-Hydroxy-Mg-protoporphyrin IX 13-monomethyl ester + AH2 in the cytosol. rxn11665, encoded by mett:CIT01_05130 or dti:Desti_0268.
- 13(1)-Hydroxy-Mg-protoporphyrin IX 13-monomethyl ester + A <-> 13(1)-Oxo-Mg-protoporphyrin IX 13-monomethyl ester + AH2 in the cytosol. rxn11666, encoded by mett:CIT01_05130 or dti:Desti_0268.
- 13(1)-Oxo-Mg-protoporphyrin IX 13-monomethyl ester + A <-> Divinylprotochlorophyllide + AH2 in the cytosol. rxn11667, encoded by mett:CIT01_05130 or dti:Desti_0268.
- UroporphyrinogenI + 4 H+ -> CoproporphyrinogenI + 4 CO2 in the cytosol. RXN-10642 (EC 4.1.1.37), encoded by cbu:CBU_0275.
- Co2+ + Sirohydrochlorin <-> Cobalt-precorrin 2 + 2 H+ in the cytosol. Anaerobic Cobalt Chelatase (EC 4.99.1.3), encoded by kal:KALB_1452 or lgo:JCM16774_2166.
- L-Glutamate + tRNA-Glu + ATP <-> L-Glutamyl-tRNA-Glu + PPi + AMP + H+ in the cytosol. Glutamate--Trna Ligase (EC 6.1.1.17, 6.1.1.24), encoded by cbu:CBU_0205 or cbu:CBU_1488.
- NADPH + H+ + L-Glutamyl-tRNA-Glu <-> L-Glutamate1-semialdehyde + NADP + tRNA-Glu in the cytosol. L-Glutamate-Semialdehyde: Nadp+ Oxidoreductase(L-Glutamyl-Trna(Glu)-Forming) (EC 1.2.1.70), encoded by cbu:CBU_1966.
- L-Glutamate1-semialdehyde <-> 5-Aminolevulinate in the cytosol. (S)-4-Amino-5-oxopentanoate 4,5-aminomutase (EC 5.4.3.8), encoded by snr:SNOUR_37845 or cbu:CBU_1882.
- 2 5-Aminolevulinate -> Porphobilinogen + 2 H2O + H+ in the cytosol. 5-Aminolevulinate hydro-lyase(adding 5-aminolevulinate and (EC 4.2.1.24), encoded by cbd:CBUD_0573 or brad:BF49_6537.
- H2O + 4 Porphobilinogen -> Hydroxymethylbilane + 4 NH3 in the cytosol. (4-[2-carboxyethyl]-3-[carboxymethyl]pyrrol-2-yl)methyltransferase (hydrolysing) (EC 2.5.1.61, 4.3.1.8), encoded by cbs:COXBURSA331_A0011.
- Hydroxymethylbilane <-> H2O + UroporphyrinogenIII in the cytosol. Hydroxymethylbilane hydro-lyase(cyclizing) (EC 4.2.1.75), encoded by cbs:COXBURSA331_A0008.
- 4 H+ + UroporphyrinogenIII -> CoproporphyrinogenIII + 4 CO2 in the cytosol. Uroporphyrinogen Iii Decarboxylase (EC 4.1.1.37), encoded by cbu:CBU_0275.
- O2 + 2 H+ + CoproporphyrinogenIII -> ProtoporphyrinogenIX + 2 H2O + 2 CO2 in the cytosol. Coproporphyrinogen Iii Oxidase (EC 1.3.3.3), encoded by cbu:CBU_1729.
- 2 S-Adenosyl-L-methionine + CoproporphyrinogenIII <-> 2 CO2 + 2 L-Methionine + ProtoporphyrinogenIX + 2 5'-Deoxyadenosine in the cytosol. Coproporphyrinogen-Iii:S-Adenosyl-L-Methionine Oxidoreductase(Decarboxylating) (EC 1.3.98.3, 1.3.99.22), encoded by toc:Toce_0904.